Glyoxylate and dicarboxylate metabolism in Lactobacillus acetotolerans
Subsystem of Lactobacillus acetotolerans strain UBA4970 (Tjmoutinho/Lactobacillus), a genome-scale metabolic model of Lactobacillus acetotolerans. It holds 3 reactions and 2 genes.
The model file names no subsystems; reactions are grouped by the subsystem or pathway that their identifiers have in BiGG, VMH, KEGG or MetaCyc, so a group may be only a fragment of its pathway.

1. Glycolate:NADP+ oxidoreductase (rxn00324_c), EC 1.1.1.26, 1.1.1.79
   NADP + Glycolate <-> NADPH + Glyoxalate + H+  (cytosol)
   Genes: 1600_._13_._peg_._82 and 1600_._13_._peg_._82

2. Glycolate:NAD+ oxidoreductase (rxn00512_c), EC 1.1.1.26, 1.1.1.29, 1.1.99.14
   NAD + Glycolate <-> NADH + Glyoxalate + H+  (cytosol)
   Genes: (1600_._13_._peg_._82 and 1600_._13_._peg_._82) or 1600_._13_._peg_._82

3. hydroxypyruvate carboxy-lyase (glycolaldehyde-forming) (rxn01014_c), EC 4.1.1.40
   H+ + Hydroxypyruvate <-> CO2 + Glycolaldehyde  (cytosol)
   Genes: 1600_._13_._peg_._1023

Genes: 1600_._13_._peg_._82, 1600_._13_._peg_._1023